filtered-Reactions.tbl (DriesClose/Validation-PaRMMoSaHN): octane oxidation
Organism: an organism or community that the file does not name
25 reactions and 2 genes.

1. 2,5-dioxopentanoate:NADP+ 5-oxidoreductase (rxn00196_c0), EC 1.2.1.3, 1.1.1.70
   H2O + NADP + 2,5-Dioxopentanoate ⇌ 2 H+ + 2-Oxoglutarate + NADPH  (cytosol)
   Genes: KMAKEL_18435 or KMAKEL_18440
   KEGG R00264; MetaNetX MNXR106443

2. Acetaldehyde:NAD+ oxidoreductase (rxn00506_c0), EC 1.2.1.3, 1.1.1.70
   H2O + NAD + Acetaldehyde → 2 H+ + NADH + Acetate  (cytosol)
   Genes: KMAKEL_18435 or KMAKEL_18440
   KEGG R00710; MetaNetX MNXR95749

3. 3-aminopropanal:NAD+ oxidoreductase (rxn00653_c0), EC 1.2.1.3, 1.1.1.70
   2 H+ + NADH + beta-Alanine ⇌ H2O + NAD + 3-Aminopropanal  (cytosol)
   Genes: KMAKEL_18435 or KMAKEL_18440
   KEGG R00904; MetaNetX MNXR95748

4. D-Glyceraldehyde:NAD+ oxidoreductase (rxn01286_c0), EC 1.2.1.3, 1.1.1.70
   H2O + NAD + D-Glyceraldehyde → 2 H+ + NADH + Glycerate  (cytosol)
   Genes: KMAKEL_18435 or KMAKEL_18440
   KEGG R01752; MetaNetX MNXR100310

5. 4-Aminobutyraldehyde:NAD+ oxidoreductase (rxn01459_c0), EC 1.2.1.3, 1.1.1.70
   H2O + NADP + 4-Aminobutanal → 2 H+ + NADPH + GABA  (cytosol)
   Genes: KMAKEL_18435 or KMAKEL_18440
   KEGG R01986; MetaNetX MNXR94991

6. 4-aminobutanal:NAD+ 1-oxidoreductase (rxn01851_c0), EC 1.2.1.3, 1.1.1.70
   H2O + NAD + 4-Aminobutanal → 2 H+ + NADH + GABA  (cytosol)
   Genes: KMAKEL_18435 or KMAKEL_18440
   KEGG R02549; MetaNetX MNXR95191

7. Indole-3-acetaldehyde:NAD+ oxidoreductase (rxn01937_c0), EC 1.2.1.3, 1.1.1.70
   H2O + NAD + Indoleacetaldehyde ⇌ 2 H+ + NADH + Indoleacetate  (cytosol)
   Genes: KMAKEL_18435 or KMAKEL_18440
   KEGG R02678; MetaNetX MNXR95744

8. 2-Propyn-1-al:NAD+ oxidoreductase (rxn02106_c0), EC 1.2.1.3, 1.1.1.70
   H2O + NAD + 2-Propyn-1-al ⇌ 2 H+ + NADH + Propynoate  (cytosol)
   Genes: KMAKEL_18435 or KMAKEL_18440
   KEGG R02940; MetaNetX MNXR107839

9. D-Glucuronolactone:NAD+ oxidoreductase (rxn02122_c0), EC 1.2.1.3, 1.1.1.70
   2 H2O + NAD + Glucurone → 3 H+ + NADH + D-Glucarate  (cytosol)
   Genes: KMAKEL_18435 or KMAKEL_18440
   KEGG R02957; MetaNetX MNXR95753

10. 4-Trimethylammoniobutanal:NAD+ 1-oxidoreductase (rxn02350_c0), EC 1.2.1.3, 1.1.1.70
   H2O + NAD + 4-Trimethylammoniobutanal ⇌ 2 H+ + NADH + gamma-butyrobetaine  (cytosol)
   Genes: KMAKEL_18435 or KMAKEL_18440
   KEGG R03283; MetaNetX MNXR108074

11. 3,4-Dihydroxyphenylacetaldehyde:NAD+ oxidoreductase (rxn02364_c0), EC 1.2.1.3, 1.1.1.70
   H2O + NAD + Protocatechuatealdehyde ⇌ 2 H+ + NADH + Homoprotocatechuate  (cytosol)
   Genes: KMAKEL_18435 or KMAKEL_18440
   KEGG R03300; MetaNetX MNXR94831

12. (S)-Methylmalonate semialdehyde:NAD+ oxidoreductase (rxn02729_c0), EC 1.2.1.3, 1.1.1.70
   H2O + NAD + 3-Oxo-2-methylpropanoate ⇌ 2 H+ + NADH + Methylmalonate  (cytosol)
   Genes: KMAKEL_18435 or KMAKEL_18440

13. Imidazole acetaldehyde:NAD+ oxidoreductase (rxn02853_c0), EC 1.2.1.3, 1.1.1.70
   H2O + NAD + Imidazole acetaldehyde ⇌ 2 H+ + NADH + 4-Imidazoleacetate  (cytosol)
   Genes: KMAKEL_18435 or KMAKEL_18440
   KEGG R04065; MetaNetX MNXR95745

14. 3alpha,7alpha-Dihydroxy-5beta-cholestan-26-al:NAD+ oxidoreductase (rxn03106_c0), EC 1.2.1.3, 1.1.1.70
   H2O + NAD + 3alpha,7alpha-Dihydroxy-5beta-cholestan-26-al ⇌ 2 H+ + NADH + 3alpha,7alpha-Dihydroxy-5beta-cholestanate  (cytosol)
   Genes: KMAKEL_18435 or KMAKEL_18440
   KEGG R04506; MetaNetX MNXR108934

15. 3,4-Dihydroxymandelaldehyde:NAD+ oxidoreductase (rxn03335_c0), EC 1.2.1.3, 1.1.1.70
   H2O + NAD + 3,4-Dihydroxymandelaldehyde ⇌ 2 H+ + NADH + Dihydroxymandelic acid  (cytosol)
   Genes: KMAKEL_18435 or KMAKEL_18440
   KEGG R04882; MetaNetX MNXR109188

16. 3-Methoxy-4-hydroxyphenylglycolaldehyde:NAD+ oxidoreductase (rxn03343_c0), EC 1.2.1.3, 1.1.1.70
   H2O + NAD + 3-Methoxy-4-hydroxyphenylglycolaldehyde ⇌ 2 H+ + NADH + Vanillylmandelic acid  (cytosol)
   Genes: KMAKEL_18435 or KMAKEL_18440
   KEGG R04891; MetaNetX MNXR109196

17. 5-Hydroxyindoleacetaldehyde:NAD+ oxidoreductase (rxn03354_c0), EC 1.2.1.3, 1.1.1.70
   H2O + NAD + 5-Hydroxyindoleacetaldehyde ⇌ 2 H+ + NADH + 5-Hydroxyindoleacetate  (cytosol)
   Genes: KMAKEL_18435 or KMAKEL_18440
   KEGG R04903; MetaNetX MNXR109205

18. N4-Acetylaminobutanal:NAD+ oxidoreductase (rxn03423_c0), EC 1.2.1.3, 1.1.1.70
   H2O + NAD + N4-Acetylaminobutanal ⇌ 2 H+ + NADH + 4-Acetamidobutanoate  (cytosol)
   Genes: KMAKEL_18435 or KMAKEL_18440
   KEGG R05050; MetaNetX MNXR101805

19. Chloroacetaldehyde:NAD+ oxidoreductase (rxn03598_c0), EC 1.2.1.3, 1.1.1.70
   H2O + NAD + 2-Chloroethanal ⇌ 2 H+ + NADH + Chloroacetic acid  (cytosol)
   Genes: KMAKEL_18435 or KMAKEL_18440
   KEGG R05286; MetaNetX MNXR109457

20. Aldehyde:NAD+ oxidoreductase (rxn04234_c0), EC 1.2.1.3, 1.1.1.70
   H2O + NAD + Perillaldehyde ⇌ 2 H+ + NADH + Perillic acid  (cytosol)
   Genes: KMAKEL_18435 or KMAKEL_18440
   KEGG R06366; MetaNetX MNXR110183

21. 1-octanal dehydrogenase (NAD+) (rxn09975_c0), EC 1.2.1.3, 1.1.1.70
   H2O + NAD + octanal ⇌ 2 H+ + NADH + octanoate  (cytosol)
   Genes: KMAKEL_18435 or KMAKEL_18440
   MetaNetX MNXR95760

22. fatty aldehyde dehydrogenase (rxn19124_c0), EC 1.2.1.3, 1.1.1.70
   H2O + NAD + 1-Octanal ⇌ 2 H+ + NADH + octanoate  (cytosol)
   Genes: KMAKEL_18435 or KMAKEL_18440

23. aldehyde dehydrogenase, putative / antiquitin, putative (rxn31363_c0), EC 1.2.1.3, 1.1.1.70
   H2O + NADP + Acetaldehyde → 2 H+ + NADPH + Acetate  (cytosol)
   Genes: KMAKEL_18435 or KMAKEL_18440

24. 3-Butyn-1-al:NAD+ oxidoreductase (rxn33160_c0), EC 1.2.1.3, 1.1.1.70
   H2O + NAD + 3-Butyn-1-al ⇌ 2 H+ + NADH + 3-Butynoate  (cytosol)
   Genes: KMAKEL_18435 or KMAKEL_18440

25. ALDEHYDE DEHYDROGENASE (rxn38862_c0), EC 1.2.1.3, 1.1.1.70
   H2O + NAD + 2-Oxopropanal → Pyruvate + 2 H+ + NADH  (cytosol)
   Genes: KMAKEL_18435 or KMAKEL_18440

Genes: KMAKEL_18435, KMAKEL_18440